One subsystem of Published model iJN678, a genome-scale metabolic model of Synechocystis sp. PCC 6803: 1 reaction and 1 gene.
The model file names no subsystems; reactions are grouped by the subsystem or pathway that their identifiers have in BiGG, VMH, KEGG or MetaCyc, so a group may be only a fragment of its pathway.

- 2 Hydrogen peroxide => 2 H2O + O2 in the cytosplasm. catalase (EC 1.11.1.21, 1.11.1.6), encoded by sll1987.

Subsystem: ROS Detoxification